Cardiolipin Biosynthesis CL(18:1(9Z)/22:6(4Z,7Z,10Z,13Z,16Z,19Z)/18:1(9Z)/14:0) (SMP0216294, PW217987)

Organism: Homo sapiens
Category: Metabolic

Description:
Cardiolipin (CL) is an important component of the inner mitochondrial membrane where it constitutes about 20% of the total lipid composition. It is essential for the optimal function of numerous enzymes that are involved in mitochondrial energy metabolism (Wikipedia). Cardiolipin biosynthesis occurs mainly in the mitochondria, but there also exists an alternative synthesis route for CDP-diacylglycerol that takes place in the endoplasmic reticulum. This second route may supplement this pathway. All membrane-localized enzymes are coloured dark green in the image. First, dihydroxyacetone phosphate (or glycerone phosphate) from glycolysis is used by the cytosolic enzyme glycerol-3-phosphate dehydrogenase [NAD(+)] to synthesize sn-glycerol 3-phosphate. Second, the mitochondrial outer membrane enzyme glycerol-3-phosphate acyltransferase esterifies an acyl-group to the sn-1 position of sn-glycerol 3-phosphate to form 1-acyl-sn-glycerol 3-phosphate (lysophosphatidic acid or LPA). Third, the enzyme 1-acyl-sn-glycerol-3-phosphate acyltransferase converts LPA into phosphatidic acid (PA or 1,2-diacyl-sn-glycerol 3-phosphate) by esterifying an acyl-group to the sn-2 position of the glycerol backbone. PA is then transferred to the inner mitochondrial membrane to continue cardiolipin synthesis. Fourth, magnesium-dependent phosphatidate cytidylyltransferase catalyzes the conversion of PA into CDP-diacylglycerol. Fifth, CDP-diacylglycerol--glycerol-3-phosphate 3-phosphatidyltransferase synthesizes phosphatidylglycerophosphate (PGP). Sixth, phosphatidylglycerophosphatase and protein-tyrosine phosphatase dephosphorylates PGP to form phosphatidylglycerol (PG). Last, cardiolipin synthase catalyzes the synthesis of cardiolipin by transferring a phosphatidyl group from a second CDP-diacylglycerol to PG. It requires a divalent metal cation cofactor.

Reactions among these elements:
1. Dihydroxyacetone phosphate + NADH => Glycerol 3-phosphate + NAD; enzyme: Glycerol-3-phosphate dehydrogenase [NAD(+)], cytoplasmic (GPD1)
2. Oleoyl-CoA + Glycerol 3-phosphate => Coenzyme A + LysoPA(18:1(9Z)/0:0); enzyme: Glycerol-3-phosphate acyltransferase (GPAM), glycerol-3-phosphate acyltransferase
3. LysoPA(18:1(9Z)/0:0) + Docosahexaenoyl-CoA => PA(18:1(9Z)/22:6(4Z,7Z,10Z,13Z,16Z,19Z)) + Coenzyme A; enzyme: 1-Acyl-sn-glycerol-3-phosphate acyltransferase epsilon (AGPAT5)
4. Cytidine triphosphate + PA(18:1(9Z)/22:6(4Z,7Z,10Z,13Z,16Z,19Z)) => Pyrophosphate + CDP-DG(18:1(9Z)/22:6(4Z,7Z,10Z,13Z,16Z,19Z)); enzyme: Phosphatidate cytidylyltransferase 2 (CDS2)
5. CDP-DG(18:1(9Z)/22:6(4Z,7Z,10Z,13Z,16Z,19Z)) + Glycerol 3-phosphate => PGP(18:1(9Z)/22:6(4Z,7Z,10Z,13Z,16Z,19Z)) + Cytidine monophosphate; enzyme: CDP-diacylglycerol--glycerol-3-phosphate 3-phosphatidyltransferase, mitochondrial (PGS1)

Proteins:
Glycerol-3-phosphate dehydrogenase [NAD(+)], cytoplasmic (GPD1, P21695); 1-Acyl-sn-glycerol-3-phosphate acyltransferase epsilon (AGPAT5, Q9NUQ2); Phosphatidate cytidylyltransferase 2 (CDS2, O95674); CDP-diacylglycerol--glycerol-3-phosphate 3-phosphatidyltransferase, mitochondrial (PGS1, Q32NB8); Phosphatidylglycerophosphatase and protein-tyrosine phosphatase 1 (PTPMT1, Q8WUK0); Cardiolipin synthase (CRLS1, Q9UJA2); Glycerol-3-phosphate acyltransferase

Genes in the diagram:
GPAM

Metabolites:
CDP-DG(18:1(9Z)/14:0); CDP-DG(18:1(9Z)/22:6(4Z,7Z,10Z,13Z,16Z,19Z)); Coenzyme A; Cytidine monophosphate; Cytidine triphosphate; Dihydroxyacetone phosphate; Docosahexaenoyl-CoA; Glycerol 3-phosphate; Hydrogen Ion; LysoPA(18:1(9Z)/0:0); NAD; NADH; Oleoyl-CoA; PA(18:1(9Z)/22:6(4Z,7Z,10Z,13Z,16Z,19Z)); PG(16:0/16:0); PGP(18:1(9Z)/22:6(4Z,7Z,10Z,13Z,16Z,19Z)); Phosphate; Pyrophosphate; Water

References:
PMID 16678169, PMID 21173190, PMID 22409430, PMID 16460752, PMID 24549054, PMID 7772607, PMID 14702039, PMID 17974005